Galactose metabolism in Mycobacterium avium subsp. paratuberculosis K-10
Subsystem of KBase model GCF_000007865.1, a genome-scale metabolic model of Mycobacterium avium subsp. paratuberculosis K-10. It holds 5 reactions and 6 genes.
The model file names no subsystems; reactions are grouped by the subsystem or pathway that their identifiers have in BiGG, VMH, KEGG or MetaCyc, so a group may be only a fragment of its pathway.

reaction | equation | compartment | EC | gene rule | PMID
ATP:D-tagatose-6-phosphate 1-phosphotransferase | ATP + D-Tagatose 6-phosphate ⇌ ADP + H+ + D-Tagatose 1,6-biphosphate | cytosol | 2.7.1.11, 2.7.1.144, 2.7.1.56 | MAP_RS15595 | -
UDPglucose 4-epimerase | UDP-glucose ⇌ UDP-galactose | cytosol | 5.1.3.2 | MAP_RS02200 and MAP_RS20475 | -
UDP-D-galactopyranose furanomutase | UDP-galactose ⇌ UDP-D-galacto-1,4-furanose | cytosol | 5.4.99.9 | MAP_RS01060 | -
UTP:alpha-D-galactose-1-phosphate uridylyltransferase | UTP + D-Galactose 1-phosphate ⇌ PPi + UDP-galactose | cytosol | 2.7.7.10 | MAP_RS20880 | -
ATP:D-galactose 1-phosphotransferase | ATP + Galactose ⇌ ADP + H+ + D-Galactose 1-phosphate | cytosol | 2.7.1.6 | MAP_RS20885 | -